One subsystem of A3R04 (sirno/niche_expansion_data), a genome-scale metabolic model of an organism or community that the file does not name: 13 reactions and 16 genes.
The model file names no subsystems; reactions are grouped by the subsystem or pathway that their identifiers have in BiGG, VMH, KEGG or MetaCyc, so a group may be only a fragment of its pathway.

reaction | equation | compartment | EC | gene rule | PMID
Aspartate kinase | L-Aspartate + ATP <-> 4-Phospho-L-aspartate + ADP | cytosol | 2.7.2.4 | SEED_fig_6666666_289163_peg_2695 or SEED_fig_6666666_289163_peg_3324 | -
Aspartate-semialdehyde dehydrogenase | L-Aspartate 4-semialdehyde + NADP+ + Phosphate <-> 4-Phospho-L-aspartate + H+ + NADPH | cytosol | 1.2.1.11 | SEED_fig_6666666_289163_peg_1386 or SEED_fig_6666666_289163_peg_2403 | -
L-allo-threonine dehydrogenase | L-Allo-threonine + NADP+ <-> L-2-Amino-3-oxobutanoate + H+ + NADPH | cytosol | 1.1.1.381 | SEED_fig_6666666_289163_peg_10 or SEED_fig_6666666_289163_peg_3165 | -
Homoserine dehydrogenase (NADPH) | L-Homoserine + NADP+ <-> L-Aspartate 4-semialdehyde + H+ + NADPH | cytosol | 1.1.1.3 | SEED_fig_6666666_289163_peg_2695 | -
Dihydrodipicolinate synthase | L-Aspartate 4-semialdehyde + Pyruvate -> 2,3-Dihydrodipicolinate + H+ + 2 H2O | cytosol | - | SEED_fig_6666666_289163_peg_843 | -
Dihydrodipicolinate reductase (NADPH) | 2,3-Dihydrodipicolinate + H+ + NADPH -> NADP+ + 2,3,4,5-Tetrahydrodipicolinate | cytosol | 1.3.1.26 | SEED_fig_6666666_289163_peg_581 | -
Tetrahydrodipicolinate succinylase | H2O + Succinyl-CoA + 2,3,4,5-Tetrahydrodipicolinate -> CoA + N-Succinyl-2-L-amino-6-oxoheptanedioate | cytosol | 2.3.1.117 | SEED_fig_6666666_289163_peg_107 | -
Succinyldiaminopimelate transaminase | 2-Oxoglutarate + N-Succinyl-LL-2,6-diaminoheptanedioate <-> L-Glutamate + N-Succinyl-2-L-amino-6-oxoheptanedioate | cytosol | 2.6.1.17 | SEED_fig_6666666_289163_peg_2310 | -
Homoserine kinase | ATP + L-Homoserine -> ADP + H+ + O-Phospho-L-homoserine | cytosol | 2.7.1.39 | SEED_fig_6666666_289163_peg_2696 | -
Threonine synthase | H2O + O-Phospho-L-homoserine -> Phosphate + L-Threonine | cytosol | 4.2.3.1 | SEED_fig_6666666_289163_peg_2697 | -
Succinyl-diaminopimelate desuccinylase | H2O + N-Succinyl-LL-2,6-diaminoheptanedioate -> LL-2,6-Diaminoheptanedioate + Succinate | cytosol | 3.5.1.18 | SEED_fig_6666666_289163_peg_3800 or SEED_fig_6666666_289163_peg_636 | -
Diaminopimelate epimerase | LL-2,6-Diaminoheptanedioate <-> Meso-2,6-Diaminoheptanedioate | cytosol | 5.1.1.7 | SEED_fig_6666666_289163_peg_3697 | -
Diaminopimelate decarboxylase | Meso-2,6-Diaminoheptanedioate + H+ -> CO2 + L-Lysine | cytosol | 4.1.1.20 | SEED_fig_6666666_289163_peg_3696 | -

Genes: SEED_fig_6666666_289163_peg_1386, SEED_fig_6666666_289163_peg_2403, SEED_fig_6666666_289163_peg_2695, SEED_fig_6666666_289163_peg_3324, SEED_fig_6666666_289163_peg_10, SEED_fig_6666666_289163_peg_3165, SEED_fig_6666666_289163_peg_3696, SEED_fig_6666666_289163_peg_3697, SEED_fig_6666666_289163_peg_581, SEED_fig_6666666_289163_peg_843, SEED_fig_6666666_289163_peg_2696, SEED_fig_6666666_289163_peg_3800, SEED_fig_6666666_289163_peg_636, SEED_fig_6666666_289163_peg_2310, SEED_fig_6666666_289163_peg_107, SEED_fig_6666666_289163_peg_2697

Subsystem: Threonine and Lysine Metabolism